Carbon fixation in photosynthetic organisms in Treponema azotonutricium (strain ATCC BAA-888 / DSM 13862 / ZAS-9)
Subsystem of Path2Models BMID000000140411, a genome-scale metabolic model of Treponema azotonutricium (strain ATCC BAA-888 / DSM 13862 / ZAS-9). It holds 20 reactions and 39 genes.
The model assigns no subsystems; reactions are grouped by the KEGG pathway of their KEGG reaction, so a group may be only a fragment of its pathway. Arrows are two-way because the pipeline did not curate directions.

1. D-fructose-1,6-bisphosphate D-glyceraldehyde-3-phosphate-lyase (glycerone-phosphate-forming) (MNXR2184_i), EC 4.1.2.13
   D-fructofuranose 1,6-bisphosphate(4-) ⇌ D-glyceraldehyde 3-phosphate + glycerone phosphate  (intracellular)
   Genes: TREAZ_0916 or MetaCyc_GHPL_1424_MONOMER or MetaCyc_GHPL_2116_MONOMER

2. D-glyceraldehyde-3-phosphate:NAD+ oxidoreductase (phosphorylating) (MNXR2549_i), EC 1.2.1.12, 1.2.1.13, 1.2.1.59
   H(+) + NADH(2-) + 3-phosphonato-D-glyceroyl phosphate(4-) ⇌ D-glyceraldehyde 3-phosphate + NAD(+) + phosphate  (intracellular)
   Genes: TREAZ_3383 or MetaCyc_GHPL_2620_MONOMER

3. D-glyceraldehyde-3-phosphate aldose-ketose-isomerase (MNXR5115_i), EC 5.3.1.1
   glycerone phosphate ⇌ D-glyceraldehyde 3-phosphate  (intracellular)
   Genes: TREAZ_3384 or MetaCyc_GHPL_2619_MONOMER

4. Sedoheptulose-7-phosphate:D-glyceraldehyde-3-phosphate glycolaldehyde transferase (MNXR56324_i), EC 2.2.1.1
   sedoheptulose 7-phosphate(2-) + D-glyceraldehyde 3-phosphate ⇌ D-xylulose 5-phosphate(2-) + D-ribose 5-phosphate  (intracellular)
   Genes: TREAZ_1768 or TREAZ_2629 or TREAZ_2630 or MetaCyc_GHPL_572_MONOMER or MetaCyc_GHPL_3373_MONOMER

5. D-ribose-5-phosphate aldose-ketose-isomerase (MNXR55894_i), EC 5.3.1.20, 5.3.1.6
   D-ribulose 5-phosphate(2-) ⇌ D-ribose 5-phosphate  (intracellular)
   Genes: TREAZ_0191 or TREAZ_3159 or TREAZ_3642 or MetaCyc_GHPL_270_MONOMER or MetaCyc_GHPL_2146_MONOMER or MetaCyc_GHPL_2361_MONOMER or MetaCyc_GHPL_2844_MONOMER

6. D-Ribulose-5-phosphate 3-epimerase (MNXR4653_i), EC 5.1.3.1
   D-xylulose 5-phosphate(2-) ⇌ D-ribulose 5-phosphate(2-)  (intracellular)
   Genes: TREAZ_0531 or TREAZ_2886 or MetaCyc_GHPL_1807_MONOMER or MetaCyc_GHPL_3115_MONOMER

7. ATP:D-ribulose-5-phosphate 1-phosphotransferase (MNXR8268_i), EC 2.7.1.19
   H(+) + D-ribulose 1,5-bisphosphate(4-) + ADP ⇌ D-ribulose 5-phosphate(2-) + ATP  (intracellular)
   Genes: MetaCyc_GHPL_1454_MONOMER

8. D-Fructose 6-phosphate:D-glyceraldehyde-3-phosphate glycolaldehyde transferase (MNXR35646_i), EC 2.2.1.1
   D-xylulose 5-phosphate(2-) + D-erythrose 4-phosphate(2-) ⇌ D-glyceraldehyde 3-phosphate + beta-D-fructofuranose 6-phosphate(2-)  (intracellular)
   Genes: TREAZ_1768 or TREAZ_2629 or TREAZ_2630 or MetaCyc_GHPL_572_MONOMER or MetaCyc_GHPL_3373_MONOMER

9. D-glyceraldehyde-3-phosphate:NADP+ oxidoreductase (phosphorylating) (MNXR2550_i), EC 1.2.1.13, 1.2.1.59
   H(+) + 3-phosphonato-D-glyceroyl phosphate(4-) + NADPH ⇌ NADP(+) + D-glyceraldehyde 3-phosphate + phosphate  (intracellular)
   Genes: TREAZ_3383 or MetaCyc_GHPL_2620_MONOMER

10. (S)-Malate:NADP+ oxidoreductase(oxaloacetate-decarboxylating) (MNXR3471_i), EC 1.1.1.38, 1.1.1.39, 1.1.1.40, 4.1.1.3
   CO(2) + pyruvate + NADPH ⇌ NADP(+) + (S)-malate  (intracellular)
   Genes: MetaCyc_GHPL_3277_MONOMER

11. (S)-malate:NAD+ oxidoreductase (decarboxylating) (MNXR3470_i), EC 1.1.1.38, 1.1.1.39, 1.1.1.40, 4.1.1.3
   NAD(+) + (S)-malate ⇌ NADH(2-) + CO(2) + pyruvate  (intracellular)
   Genes: TREAZ_2725 or MetaCyc_GHPL_3277_MONOMER

12. ATP:oxaloacetate carboxy-lyase (transphosphorylating;phosphoenolpyruvate-forming) (MNXR4383_i), EC 4.1.1.49
   CO(2) + ADP + phosphoenolpyruvate ⇌ ATP + oxaloacetate  (intracellular)
   Genes: TREAZ_1312

13. L-Aspartate:2-oxoglutarate aminotransferase (MNXR32641_i), EC 2.6.1.1
   oxaloacetate + L-glutamate ⇌ 2-oxoglutarate + L-aspartate(1-)  (intracellular)
   Genes: TREAZ_0465 or TREAZ_3608 or MetaCyc_GHPL_1873_MONOMER or MetaCyc_GHPL_2395_MONOMER or MetaCyc_GHPL_2547_MONOMER

14. L-Alanine:2-oxoglutarate aminotransferase (MNXR32635_i), EC 2.6.1.2
   pyruvate + L-glutamate ⇌ 2-oxoglutarate + L-alanine zwitterion  (intracellular)
   Genes: TREAZ_3608 or TREAZ_0465

15. phosphate:oxaloacetate carboxy-lyase (adding phosphate;phosphoenolpyruvate-forming) (MNXR4381_i), EC 4.1.1.31
   H(+) + oxaloacetate + phosphate ⇌ CO(2) + H2O + phosphoenolpyruvate  (intracellular)
   Genes: TREAZ_1312

16. ATP:pyruvate,phosphate phosphotransferase (MNXR4389_i), EC 2.7.9.1
   pyruvate + ATP + phosphate ⇌ H(+) + diphosphate(3-) + AMP + phosphoenolpyruvate  (intracellular)
   Genes: TREAZ_0431 or MetaCyc_GHPL_1907_MONOMER

17. (S)-malate:NAD+ oxidoreductase (MNXR3464_i), EC 1.1.1.299, 1.1.1.37, 1.1.1.38
   H(+) + NADH(2-) + oxaloacetate ⇌ NAD(+) + (S)-malate  (intracellular)
   Genes: MetaCyc_GHPL_709_MONOMER or MetaCyc_GHPL_2765_MONOMER

18. D-Fructose-1,6-bisphosphate 1-phosphohydrolase (MNXR39683_i), EC 3.1.3.11
   H2O + D-fructofuranose 1,6-bisphosphate(4-) ⇌ beta-D-fructofuranose 6-phosphate(2-) + phosphate  (intracellular)
   Genes: TREAZ_1898 or TREAZ_3452 or MetaCyc_GHPL_758_MONOMER

19. Sedoheptulose 1,7-bisphosphate D-glyceraldehyde-3-phosphate-lyase (MNXR2186_i), EC 4.1.2.-, 4.1.2.13
   D-erythrose 4-phosphate(2-) + glycerone phosphate ⇌ sedoheptulose 1,7-bisphosphate(4-)  (intracellular)
   Genes: TREAZ_0916

20. ATP:3-phospho-D-glycerate 1-phosphotransferase (MNXR4189_i), EC 2.7.2.3
   3-phosphonato-D-glyceroyl phosphate(4-) + ADP ⇌ 3-phospho-D-glycerate + ATP  (intracellular)
   Genes: TREAZ_3384 or MetaCyc_GHPL_2619_MONOMER

Genes: TREAZ_0916, MetaCyc_GHPL_1424_MONOMER, MetaCyc_GHPL_2116_MONOMER, TREAZ_3383, MetaCyc_GHPL_2620_MONOMER, TREAZ_3384, MetaCyc_GHPL_2619_MONOMER, TREAZ_1768, TREAZ_2629, TREAZ_2630, MetaCyc_GHPL_572_MONOMER, MetaCyc_GHPL_3373_MONOMER, TREAZ_0191, TREAZ_3159, TREAZ_3642, MetaCyc_GHPL_270_MONOMER, MetaCyc_GHPL_2146_MONOMER, MetaCyc_GHPL_2361_MONOMER, MetaCyc_GHPL_2844_MONOMER, TREAZ_0531, TREAZ_2886, MetaCyc_GHPL_1807_MONOMER, MetaCyc_GHPL_3115_MONOMER, TREAZ_0465, TREAZ_3608, MetaCyc_GHPL_1873_MONOMER, MetaCyc_GHPL_2395_MONOMER, MetaCyc_GHPL_2547_MONOMER, TREAZ_0431, MetaCyc_GHPL_1907_MONOMER, TREAZ_2725, MetaCyc_GHPL_3277_MONOMER, TREAZ_1312, TREAZ_1898, TREAZ_3452, MetaCyc_GHPL_758_MONOMER, MetaCyc_GHPL_1454_MONOMER, MetaCyc_GHPL_709_MONOMER, MetaCyc_GHPL_2765_MONOMER